model (SysBioChalmers/EnzymeConstrained_humanModels): Amino sugar and nucleotide sugar metabolism
Organism: Homo sapiens
28 reactions and 31 genes.

1. HMR_3986
   2 chitin-component + H2O -> chitobiose  (extracellular)
   Genes: CHIT1 or CHIA
   Evidence: PMID 17267599

2. HMR_3988, EC 3.2.1.52
   chitobiose + H2O -> 2 N-acetylglucosamine  (lysosome)
   Genes: HEXB or HEXD or HEXA
   Evidence: PMID 10481922, 2423070, 6219664, 758959

3. UDP-D-Glucuronate Carboxy-Lyase (UDP-D-Xylose-Forming), EC 4.1.1.35
   H+ + UDP-glucuronate -> CO2 + UDP-xylose  (endoplasmic reticulum)
   Genes: UXS1
   Evidence: PMID 11877387

4. HMR_4159, EC 5.1.3.7
   UDP-N-acetyl-D-galactosamine <-> UDP-N-acetylglucosamine  (cytosol)
   Genes: GALE
   Evidence: PMID 11841944, 2820646, 656081

5. HMR_4526, EC 5.1.3.14
   H2O + UDP-N-acetylglucosamine -> H+ + N-acetyl-D-mannosamine + UDP  (cytosol)
   Genes: GNE
   Evidence: PMID 10431835, 15748884, 3740419, 4337336, 5063602, 5417402, 9305887, 9305888

6. HMR_4527, EC 5.1.3.8
   N-acetyl-D-mannosamine <-> N-acetylglucosamine  (cytosol)
   Genes: RENBP
   Evidence: PMID 10502668, 11098137, 3977862, 3995085, 6303311, 9990133

7. HMR_4524, EC 2.7.1.59
   ATP + N-acetylglucosamine -> ADP + H+ + N-acetylglucosamine-6-phosphate  (cytosol)
   Genes: NAGK
   Evidence: PMID 10824116, 9523722

8. HMR_4629, EC 3.5.1.25
   H2O + N-acetylglucosamine-6-phosphate -> acetate + glucosamine-6-phosphate  (cytosol)
   Genes: AMDHD2

9. HMR_4299, EC 3.5.99.6
   glucosamine-6-phosphate + H2O -> fructose-6-phosphate + H+ + NH3  (cytosol)
   Genes: GNPDA1 or GNPDA2
   Evidence: PMID 10481053, 12965206, 14484386, 7577655

10. HMR_4300, EC 2.6.1.16
   fructose-6-phosphate + glutamine -> glucosamine-6-phosphate + glutamate  (cytosol)
   Genes: GFPT2 or GFPT1
   Evidence: PMID 10806197, 1247594

11. HMR_4628, EC 2.3.1.4
   acetyl-CoA + glucosamine-6-phosphate -> CoA + H+ + N-acetylglucosamine-6-phosphate  (cytosol)
   Genes: GNPNAT1
   Evidence: PMID 10777580, 13428743, 2390284

12. HMR_4631, EC 5.4.2.3
   N-acetylglucosamine-6-phosphate -> N-acetylglucosamine-1-phosphate  (cytosol)
   Genes: PGM3
   Evidence: PMID 11004509, 1149741

13. HMR_4158, EC 2.7.7.23
   H+ + N-acetylglucosamine-1-phosphate + UTP -> PPi + UDP-N-acetylglucosamine  (cytosol)
   Genes: UAP1 or UAP1L1
   Evidence: PMID 6303311

14. HMR_4528, EC 2.7.1.60
   ATP + N-acetyl-D-mannosamine -> ADP + H+ + N-acetylmannosamine-6-phosphate  (cytosol)
   Genes: GNE
   Evidence: PMID 10431835, 6303311

15. HMR_4529, EC 2.5.1.56, 2.5.1.57
   H2O + N-acetylmannosamine-6-phosphate + PEP -> N-acetylneuraminate-9-phosphate + Pi  (cytosol)
   Genes: NANS
   Evidence: PMID 10749855, 11886839, 3977862, 6093772

16. HMR_4530, EC 3.1.3.29
   H2O + N-acetylneuraminate-9-phosphate -> N-acetylneuraminate + Pi  (cytosol)
   Genes: NANP
   Evidence: PMID 16237198, 6093772, 6651781

17. HMR_8373
   N-acetyl-D-mannosamine + pyruvate <-> N-acetylneuraminate  (cytosol)
   Genes: NPL

18. HMR_8377, EC 2.7.7.43
   CTP + N-acetylneuraminate -> CMP-N-acetylneuraminate + PPi  (cytosol)
   Genes: CMAS

19. HMR_4494, EC 2.7.1.1
   ATP + glucosamine -> ADP + glucosamine-6-phosphate + H+  (cytosol)
   Genes: GCK or HKDC1 or HK1 or HK2 or HK3
   Evidence: PMID 16906315, 7061426, 7150652, 8717435

20. HMR_4525, EC 5.1.3.14
   H2O + UDP-N-acetylglucosamine -> H+ + N-acetyl-D-mannosamine + UDP  (endoplasmic reticulum)
   Genes: GNE
   Evidence: PMID 10431835, 15748884, 3740419, 4337336, 5063602, 5417402, 9305887, 9305888

21. HMR_4532, EC 2.7.7.43
   CMP-neuNGc + PPi <-> CTP + neungc  (cytosol)
   Genes: CMAS
   Evidence: PMID 1577759, 422125, 4288894, 4803836, 9689047

22. HMR_4536, EC 2.7.7.43
   CMP-N-acetylneuraminate + PPi <-> CTP + N-acetylneuraminate  (nucleus)
   Genes: CMAS
   Evidence: PMID 6084482, 9689047

23. HMR_7696
   dTTP + glucose-1-phosphate + H+ -> dTDP-glucose + PPi  (cytosol)

24. HMR_7697, EC 4.2.1.46
   dTDP-glucose -> 4,6-dideoxy-4-oxo-dTDP-D-glucose + H2O  (cytosol)
   Genes: TGDS

25. HMR_8371
   H2O + mannose-6-phosphate + PEP -> 3-deoxy-D-glycero-D-galacto-2-nonulosonic acid-9-phosphate + Pi  (cytosol)
   Genes: NANS

26. HMR_8375, EC 3.2.1.14
   chitin-component + H2O -> N-acetylglucosamine  (cytosol)
   Genes: MANSC1 or CHI3L1 or CHIT1 or CHIA

27. HMR_8376, EC 3.2.1.14
   chitin-component + H2O -> N-acetylglucosamine  (extracellular)
   Genes: CHIA

28. HMR_8672, EC 4.1.1.35
   H+ + UDP-glucuronate -> CO2 + UDP-xylose  (Golgi apparatus)
   Genes: UXS1

Genes: CHIT1, CHIA, HEXB, HEXD, HEXA, UXS1, UAP1, UAP1L1, GALE, GNPDA1, GNPDA2, GFPT2, GFPT1, GCK, HKDC1, HK1, HK2, HK3, NAGK, GNE, RENBP, NANS, NANP, CMAS, GNPNAT1, AMDHD2, PGM3, TGDS, NPL, MANSC1, CHI3L1